KBase model GCF_000024345.1: Nitrogen metabolism
Organism: Kribbella flavida DSM 17836
5 reactions and 7 genes.
The model file names no subsystems; reactions are grouped by the subsystem or pathway that their identifiers have in BiGG, VMH, KEGG or MetaCyc, so a group may be only a fragment of its pathway.

- 3 NADH + 5 H+ + Nitrite → 2 H2O + 3 NAD + NH3 in the cytosol. ammonium-hydroxide:NADP+ oxidoreductase (EC 1.6.6.-, 1.7.1.15, 1.7.1.4), encoded by KFLA_RS06980 and KFLA_RS06975 and KFLA_RS06970.
- H+ + H2CO3 ⇌ H2O + CO2 in the cytosol. carbonate hydro-lyase (carbon-dioxide-forming) (EC 4.2.1.1), encoded by KFLA_RS12560 and KFLA_RS17140 and KFLA_RS17130.
- NADH + 2 O2 + 2 NO ⇌ NAD + H+ + 2 Nitrate in the cytosol. nitric oxide, NAD(P)H2:oxygen oxidoreductase (EC 1.14.12.17), encoded by KFLA_RS23735.
- NADPH + 2 O2 + 2 NO ⇌ NADP + H+ + 2 Nitrate in the cytosol. nitric oxide, NADPH2:oxygen oxidoreductase (EC 1.14.12.17), encoded by KFLA_RS23735.
- 3 NADPH + 5 H+ + Nitrite → 2 H2O + 3 NADP + NH3 in the cytosol. Nitrite reductase (NAD(P)H) (EC 1.7.1.4), encoded by KFLA_RS06975 or KFLA_RS06980.